AGORA2 Streptococcus mutans UA159: Cholesterol metabolism
Organism: Streptococcus mutans UA159
3 reactions and 2 genes.

1. Dimethylallyltranstransferase, EC 2.5.1.1
   Dimethylallyl diphosphate + Isopentenyl diphosphate => Geranyl diphosphate + Diphosphate  (cytosol)
   Genes: unknown gene and SMU_582 and unknown genes
   Rhea 22411; KEGG R01658; MetaNetX MNXR97512

2. Geranyltranstransferase, EC 2.5.1.10
   Geranyl diphosphate + Isopentenyl diphosphate => Farnesyl diphosphate + Diphosphate  (cytosol)
   Genes: (unknown gene and SMU_582 and unknown genes or SMU_582
   Rhea 19364; KEGG R02003; MetaNetX MNXR99634

3. Farnesyltranstransferase (Trans, Trans, Cis-Geranylgeranyl Diphosphate-Generating), EC 2.5.1.-
   Farnesyl diphosphate + Isopentenyl diphosphate => Diphosphate + trans,trans,cis-Geranylgeranyl diphosphate  (cytosol)
   Genes: SMU_1786
   MetaNetX MNXR99666